# Galactose metabolism - Sinorhizobium meliloti BL225C
KEGG pathway smq00052
Organism: Sinorhizobium meliloti BL225C (Prokaryotes > Bacteria > Alphaproteobacteria > Sinorhizobium)
Genes are placed on KEGG's reference pathway by orthology. The organism may not use every step.
Only part of this genome's gene assignments is listed here.
Class: Metabolism > Carbohydrate metabolism

## UDP-Galf biosynthesis, UDP-Glc => UDP-Galf (module M01004, complete in this genome)
1. UDP-glucose <=> UDP-alpha-D-galactose (R00291, EC 5.1.3.2). Catalysed by UDP-glucose 4-epimerase: SinmeB_0175, SinmeB_3455, SinmeB_3604.
2. UDP-alpha-D-galactose <=> UDP-alpha-D-galactofuranose (R00505, EC 5.4.99.9). Catalysed by UDP-galactopyranose mutase: SinmeB_5616.

## Further reactions
- D-Galactose <=> alpha-D-Galactose (R10619, EC 5.1.3.3). Catalysed by aldose 1-epimerase: SinmeB_2951, SinmeB_5434.
- 2-Dehydro-3-deoxy-D-galactonate => 2-Dehydro-3-deoxy-6-phospho-D-galactonate. ATP + 2-Dehydro-3-deoxy-D-galactonate <=> ADP + 2-Dehydro-3-deoxy-6-phospho-D-galactonate (R03387, EC 2.7.1.58). Catalysed by 2-dehydro-3-deoxygalactonokinase: SinmeB_0437.
- Galactitol => D-Tagatose. Galactitol + NAD+ <=> D-Tagatose + NADH + H+ (R02928, EC 1.1.1.16). Catalysed by galactitol 2-dehydrogenase / sorbitol dehydrogenase: SinmeB_2397.
- D-Tagatose <=> D-Tagatose 6-phosphate. ATP + D-Tagatose <=> ADP + D-Tagatose 6-phosphate (R02927, EC 2.7.1.101). Catalysed by tagatose kinase: SinmeB_3718.
- D-Tagatose 6-phosphate <=> D-Fructose 6-phosphate (R11623, EC 5.1.3.40). Catalysed by D-tagatose 6-phosphate 4-epimerase: SinmeB_3719.
- D-Galactose <=> D-Tagatose (R13545, EC 5.3.1.4). Catalysed by L-arabinose isomerase: SinmeB_4976.
- alpha-D-Glucose <=> alpha-D-Glucose 6-phosphate. ATP + alpha-D-Glucose <=> ADP + alpha-D-Glucose 6-phosphate (R01786, EC 2.7.1.2). Catalysed by glucokinase: SinmeB_3266.
- alpha-D-Galactosyl-(1->3)-1D-myo-inositol <=> D-Galactose + myo-Inositol. alpha-D-Galactosyl-(1->3)-1D-myo-inositol + H2O <=> myo-Inositol + D-Galactose (R01194, EC 3.2.1.22). Catalysed by alpha-galactosidase: SinmeB_4673, SinmeB_4678.
- Raffinose => Sucrose. Raffinose + H2O <=> D-Galactose + Sucrose (R01103, EC 3.2.1.22). Catalysed by alpha-galactosidase: SinmeB_4673, SinmeB_4678.
- Sucrose => D-Glucose + D-Fructose. Sucrose + H2O <=> D-Fructose + D-Glucose (R00801, EC 3.2.1.20). Catalysed by alpha-glucosidase: SinmeB_0305, SinmeB_2233.
- Melibiose => D-Galactose + D-Glucose. Melibiose + H2O <=> D-Galactose + D-Glucose (R01101, EC 3.2.1.22). Catalysed by alpha-galactosidase: SinmeB_4673, SinmeB_4678.
- Stachyose => D-Galactose + Raffinose. Stachyose + H2O <=> Raffinose + D-Galactose (R03634, EC 3.2.1.22). Catalysed by alpha-galactosidase: SinmeB_4673, SinmeB_4678.
- D-Gal alpha 1->6D-Gal alpha 1->6D-Glucose => Melibiose + D-Galactose. D-Gal alpha 1->6D-Gal alpha 1->6D-Glucose + H2O <=> D-Galactose + Melibiose (R05549, EC 3.2.1.22). Catalysed by alpha-galactosidase: SinmeB_4673, SinmeB_4678.
- D-Glucose 1-phosphate <=> UDP-glucose. UTP + D-Glucose 1-phosphate <=> Diphosphate + UDP-glucose (R00289, EC 2.7.7.9). Catalysed by UTP--glucose-1-phosphate uridylyltransferase: SinmeB_2638, SinmeB_3586.
- D-Glucose 1-phosphate <=> alpha-D-Glucose 6-phosphate (R00959, EC 5.4.2.2). Catalysed by phosphoglucomutase: SinmeB_2676; phosphomannomutase / phosphoglucomutase: SinmeB_3994.
- 3-beta-D-Galactosyl-sn-glycerol <=> Glycerol + D-Galactose. 3-beta-D-Galactosyl-sn-glycerol + H2O <=> D-Galactose + Glycerol (R01104, EC 3.2.1.22). Catalysed by alpha-galactosidase: SinmeB_4673, SinmeB_4678.
- Epimelibiose <=> D-Mannose + D-Galactose. Epimelibiose + H2O <=> D-Mannose + D-Galactose (R01329, EC 3.2.1.22). Catalysed by alpha-galactosidase: SinmeB_4673, SinmeB_4678.
- Melibiitol <=> D-Sorbitol + D-Galactose. Melibiitol + H2O <=> D-Sorbitol + D-Galactose (R02926, EC 3.2.1.22). Catalysed by alpha-galactosidase: SinmeB_4673, SinmeB_4678.

## Modules complete in this genome
- Galactonate degradation, De Ley-Doudoroff pathway, galactonate => glycerate-3P (M00552)
- UDP-Galf biosynthesis, UDP-Glc => UDP-Galf (M01004)
